A KEGG organism pathway
Organism: Picosynechococcus sp. PCC 11901 (Prokaryotes > Bacteria > Cyanobacteriota > Picosynechococcus)
The steps and any description are KEGG's general ones. This genome's genes are matched to them by orthology.
Only part of this genome's gene assignments is listed here.

## Reaction sequence 1
1) Pyruvate => (S)-2-Acetolactate. (S)-2-Acetolactate + CO2 <=> 2 Pyruvate (R00226, EC 2.2.1.6). Catalysed by acetolactate synthase I/II/III large subunit: FEK30_03505; acetolactate synthase I/III small subunit: ilvN (FEK30_03180).
2) (S)-2-Acetolactate <=> 3-Hydroxy-3-methyl-2-oxobutanoic acid (R05071, EC 1.1.1.86). Catalysed by ketol-acid reductoisomerase: ilvC (FEK30_10570).
3) 3-Hydroxy-3-methyl-2-oxobutanoic acid => (R)-2,3-Dihydroxy-3-methylbutanoate. (R)-2,3-Dihydroxy-3-methylbutanoate + NADP+ <=> 3-Hydroxy-3-methyl-2-oxobutanoic acid + NADPH + H+ (R04440, EC 1.1.1.86). Catalysed by ketol-acid reductoisomerase: ilvC.
- Alternative to steps 2-3: (S)-2-Acetolactate => (R)-2,3-Dihydroxy-3-methylbutanoate. (R)-2,3-Dihydroxy-3-methylbutanoate + NADP+ <=> (S)-2-Acetolactate + NADPH + H+ (R04439, EC 1.1.1.86). Catalysed by ketol-acid reductoisomerase: ilvC.
4) (R)-2,3-Dihydroxy-3-methylbutanoate => 3-Methyl-2-oxobutanoic acid. (R)-2,3-Dihydroxy-3-methylbutanoate <=> 3-Methyl-2-oxobutanoic acid + H2O (R04441, EC 4.2.1.9). Catalysed by dihydroxy-acid dehydratase: ilvD (FEK30_07365).
5) 3-Methyl-2-oxobutanoic acid <=> L-Valine. L-Valine + 2-Oxoglutarate <=> 3-Methyl-2-oxobutanoic acid + L-Glutamate (R01214, EC 2.6.1.42). Catalysed by branched-chain amino acid aminotransferase: FEK30_13760.
6) New starting compound: 2-Oxobutanoate => (S)-2-Aceto-2-hydroxybutanoate. Pyruvate + 2-Oxobutanoate <=> (S)-2-Aceto-2-hydroxybutanoate + CO2 (R08648, EC 2.2.1.6). Catalysed by acetolactate synthase I/II/III large subunit: FEK30_03505; acetolactate synthase I/III small subunit: ilvN.
7) (S)-2-Aceto-2-hydroxybutanoate <=> (R)-3-Hydroxy-3-methyl-2-oxopentanoate (R05069, EC 1.1.1.86). Catalysed by ketol-acid reductoisomerase: ilvC.
8) (R)-3-Hydroxy-3-methyl-2-oxopentanoate => (R)-2,3-Dihydroxy-3-methylpentanoate. (R)-2,3-Dihydroxy-3-methylpentanoate + NADP+ <=> (R)-3-Hydroxy-3-methyl-2-oxopentanoate + NADPH + H+ (R05068, EC 1.1.1.86). Catalysed by ketol-acid reductoisomerase: ilvC.
9) (R)-2,3-Dihydroxy-3-methylpentanoate => (S)-3-Methyl-2-oxopentanoic acid. (R)-2,3-Dihydroxy-3-methylpentanoate <=> (S)-3-Methyl-2-oxopentanoic acid + H2O (R05070, EC 4.2.1.9). Catalysed by dihydroxy-acid dehydratase: ilvD.
10) (S)-3-Methyl-2-oxopentanoic acid <=> L-Isoleucine. L-Isoleucine + 2-Oxoglutarate <=> (S)-3-Methyl-2-oxopentanoic acid + L-Glutamate (R02199, EC 2.6.1.42). Catalysed by branched-chain amino acid aminotransferase: FEK30_13760.

## Reaction sequence 2 (genes listed for only part of it)
1) L-Glutamate => N-Acetyl-L-glutamate. Acetyl-CoA + L-Glutamate <=> CoA + N-Acetyl-L-glutamate (R00259, EC 2.3.1.1). Catalysed by glutamate N-acetyltransferase / amino-acid N-acetyltransferase: argJ (FEK30_09795).
2) N-Acetyl-L-glutamate => N-Acetyl-L-glutamate 5-phosphate. ATP + N-Acetyl-L-glutamate <=> ADP + N-Acetyl-L-glutamate 5-phosphate (R02649, EC 2.7.2.8). Catalysed by acetylglutamate kinase: argB (FEK30_02205).
3) N-Acetyl-L-glutamate 5-phosphate => N-Acetyl-L-glutamate 5-semialdehyde. N-Acetyl-L-glutamate 5-semialdehyde + Orthophosphate + NADP+ <=> N-Acetyl-L-glutamate 5-phosphate + NADPH + H+ (R03443, EC 1.2.1.38). Catalysed by N-acetyl-gamma-glutamyl-phosphate reductase: FEK30_14780.
4) N-Acetyl-L-glutamate 5-semialdehyde => N-Acetylornithine. Reaction R02283.
5) N-Acetylornithine => L-Ornithine. N-Acetylornithine + L-Glutamate <=> L-Ornithine + N-Acetyl-L-glutamate (R02282, EC 2.3.1.35). Catalysed by glutamate N-acetyltransferase / amino-acid N-acetyltransferase: argJ.

## Reaction sequence 3 (genes listed for only part of it)
1) Oxaloacetate + Acetyl-CoA => Citrate. Citrate + CoA <=> Acetyl-CoA + H2O + Oxaloacetate (R00351, EC 2.3.3.5). Catalysed by 2-methylcitrate synthase: FEK30_02785.
2) Citrate => Isocitrate. Citrate <=> cis-Aconitate + H2O (R01325, EC 4.2.1.3). Catalysed by aconitate hydratase 2 / 2-methylisocitrate dehydratase: acnB (FEK30_12760). Then: Isocitrate <=> cis-Aconitate + H2O (R01900, EC 4.2.1.3). Catalysed by aconitate hydratase 2 / 2-methylisocitrate dehydratase: acnB. Alternatively: Citrate <=> Isocitrate (R01324, EC 4.2.1.3). Catalysed by aconitate hydratase 2 / 2-methylisocitrate dehydratase: acnB.
3) Isocitrate => 2-Oxoglutarate. Reaction R01899 then R00268 or R00267 or R00709.

## Reaction sequence 4
1) 3-Methyl-2-oxobutanoic acid + Acetyl-CoA => alpha-Isopropylmalate. alpha-Isopropylmalate + CoA <=> Acetyl-CoA + 3-Methyl-2-oxobutanoic acid + H2O (R01213, EC 2.3.3.13). Catalysed by 2-isopropylmalate synthase: FEK30_10980.
2) alpha-Isopropylmalate => (2R,3S)-3-Isopropylmalate. alpha-Isopropylmalate <=> 2-Isopropylmaleate + H2O (R03968, EC 4.2.1.33). Catalysed by 3-isopropylmalate/(R)-2-methylmalate dehydratase large subunit: leuC (FEK30_10965); 3-isopropylmalate/(R)-2-methylmalate dehydratase small subunit: leuD (FEK30_06365). Then: (2R,3S)-3-Isopropylmalate <=> 2-Isopropylmaleate + H2O (R04001, EC 4.2.1.33). Catalysed by 3-isopropylmalate/(R)-2-methylmalate dehydratase large subunit: leuC; 3-isopropylmalate/(R)-2-methylmalate dehydratase small subunit: leuD.
3) (2R,3S)-3-Isopropylmalate => 4-Methyl-2-oxopentanoate. (2R,3S)-3-Isopropylmalate + NAD+ <=> (2S)-2-Isopropyl-3-oxosuccinate + NADH + H+ (R04426, EC 1.1.1.85). Catalysed by 3-isopropylmalate dehydrogenase: leuB (FEK30_01325). Then: 4-Methyl-2-oxopentanoate + CO2 <=> (2S)-2-Isopropyl-3-oxosuccinate (R01652). Non-enzymatic.

## Reaction sequence 5 (genes listed for only part of it)
1) Pyruvate + Thiamin diphosphate => 2-(alpha-Hydroxyethyl)thiamine diphosphate. Pyruvate + Thiamin diphosphate <=> 2-(alpha-Hydroxyethyl)thiamine diphosphate + CO2 (R00014, EC 1.2.4.1, 2.2.1.6). Catalysed by pyruvate dehydrogenase E1 component subunit alpha: pdhA (FEK30_05845); pyruvate dehydrogenase E1 component subunit beta: FEK30_07380; acetolactate synthase I/II/III large subunit: FEK30_03505; acetolactate synthase I/III small subunit: ilvN.
2) 2-(alpha-Hydroxyethyl)thiamine diphosphate + Enzyme N6-(lipoyl)lysine <=> [Dihydrolipoyllysine-residue acetyltransferase] S-acetyldihydrolipoyllysine + Thiamin diphosphate (R03270, EC 1.2.4.1). Catalysed by pyruvate dehydrogenase E1 component subunit alpha: pdhA; pyruvate dehydrogenase E1 component subunit beta: FEK30_07380.
3) [Dihydrolipoyllysine-residue acetyltransferase] S-acetyldihydrolipoyllysine => Acetyl-CoA + Enzyme N6-(dihydrolipoyl)lysine. Reaction R02569.
- Alternative to steps 1-3: Pyruvate => Acetyl-CoA. Pyruvate + CoA + NAD+ <=> Acetyl-CoA + CO2 + NADH + H+ (R00209, EC 1.2.1.104). Catalysed by pyruvate dehydrogenase E1 component subunit alpha: pdhA; pyruvate dehydrogenase E1 component subunit beta: FEK30_07380; dihydrolipoyl dehydrogenase: lpdA (FEK30_09775). Alternatively: 2 Reduced ferredoxin + Acetyl-CoA + CO2 + 2 H+ <=> 2 Oxidized ferredoxin + Pyruvate + CoA (R01196, EC 1.2.7.1). Catalysed by pyruvate-ferredoxin/flavodoxin oxidoreductase: nifJ (FEK30_11430). Alternatively: Pyruvate + CoA + Oxidized flavodoxin <=> Acetyl-CoA + CO2 + Reduced flavodoxin (R10866, EC 1.2.8.1). Catalysed by pyruvate-ferredoxin/flavodoxin oxidoreductase: nifJ.
4) Enzyme N6-(dihydrolipoyl)lysine => Enzyme N6-(lipoyl)lysine. Enzyme N6-(dihydrolipoyl)lysine + NAD+ <=> Enzyme N6-(lipoyl)lysine + NADH + H+ (R07618, EC 1.8.1.4). Catalysed by dihydrolipoyl dehydrogenase: lpdA.

## Reaction sequence 6 (genes listed for only part of it)
1) Pyruvate => (R)-2-Methylmalate. Reaction R07399.
2) (R)-2-Methylmalate => 2-Methylmaleate. (R)-2-Methylmalate <=> 2-Methylmaleate + H2O (R03896, EC 4.2.1.35). Catalysed by 3-isopropylmalate/(R)-2-methylmalate dehydratase large subunit: leuC; 3-isopropylmalate/(R)-2-methylmalate dehydratase small subunit: leuD.
3) 2-Methylmaleate => D-erythro-3-Methylmalate. 2-Methylmaleate + H2O <=> D-erythro-3-Methylmalate (R03898, EC 4.2.1.35). Catalysed by 3-isopropylmalate/(R)-2-methylmalate dehydratase large subunit: leuC; 3-isopropylmalate/(R)-2-methylmalate dehydratase small subunit: leuD.
4) D-erythro-3-Methylmalate => 2-Oxobutanoate. 2-Oxobutanoate + CO2 + NADH + H+ <=> D-erythro-3-Methylmalate + NAD+ (R00994, EC 1.1.1.85). Catalysed by 3-isopropylmalate dehydrogenase: leuB.

## Further reactions
- L-Aspartate => 4-Phospho-L-aspartate. ATP + L-Aspartate <=> ADP + 4-Phospho-L-aspartate (R00480, EC 2.7.2.4). Catalysed by aspartate kinase: FEK30_10515.
- L-Aspartate 4-semialdehyde => L-2,4-Diaminobutanoate. L-Glutamate + L-Aspartate 4-semialdehyde <=> 2-Oxoglutarate + L-2,4-Diaminobutanoate (R06977, EC 2.6.1.76). Catalysed by diaminobutyrate-2-oxoglutarate transaminase: FEK30_16220.
- Links 2-Oxoglutarate + L-Phenylalanine and L-Glutamate + Phenylpyruvate. L-Phenylalanine + 2-Oxoglutarate <=> Phenylpyruvate + L-Glutamate (R00694, EC 2.6.1.1). Catalysed by aspartate aminotransferase: FEK30_06650.
- Links 2-Oxoglutarate + L-Tyrosine and L-Glutamate + 3-(4-Hydroxyphenyl)pyruvate. L-Tyrosine + 2-Oxoglutarate <=> 3-(4-Hydroxyphenyl)pyruvate + L-Glutamate (R00734, EC 2.6.1.1). Catalysed by aspartate aminotransferase: FEK30_06650.
- 2-Oxoglutarate => Succinyl-CoA. 2-Oxoglutarate + CoA + NAD+ <=> Succinyl-CoA + CO2 + NADH + H+ (R08549, EC 1.2.1.105). Catalysed by dihydrolipoyl dehydrogenase: lpdA.
- 2-Oxoadipate => Glutaryl-CoA. 2-Oxoadipate + CoA + NAD+ <=> Glutaryl-CoA + CO2 + NADH + H+ (R01933, EC 1.2.1.-). Catalysed by dihydrolipoyl dehydrogenase: lpdA.
- 3-Methyl-2-oxobutanoic acid => 2-Methylpropanoyl-CoA. 3-Methyl-2-oxobutanoic acid + CoA + NAD+ <=> 2-Methylpropanoyl-CoA + CO2 + NADH + H+ (R01210, EC 1.2.1.25). Catalysed by dihydrolipoyl dehydrogenase: lpdA.
- 2-Oxobutanoate <=> (S)-2-Aminobutanoate. (S)-2-Aminobutanoate + 2-Oxoglutarate <=> 2-Oxobutanoate + L-Glutamate (R10991, EC 2.6.1.42). Catalysed by branched-chain amino acid aminotransferase: FEK30_13760.
- (S)-3-Methyl-2-oxopentanoic acid => (S)-2-Methylbutanoyl-CoA. (S)-3-Methyl-2-oxopentanoic acid + CoA + NAD+ <=> (S)-2-Methylbutanoyl-CoA + CO2 + NADH + H+ (R03171, EC 1.2.1.25). Catalysed by dihydrolipoyl dehydrogenase: lpdA.
- Oxaloacetate <=> L-Aspartate. L-Aspartate + 2-Oxoglutarate <=> Oxaloacetate + L-Glutamate (R00355, EC 2.6.1.1). Catalysed by aspartate aminotransferase: FEK30_06650.
- alpha-Isopropylmalate => (2R,3S)-3-Isopropylmalate. (2R,3S)-3-Isopropylmalate <=> alpha-Isopropylmalate (R10170, EC 4.2.1.33). Catalysed by 3-isopropylmalate/(R)-2-methylmalate dehydratase large subunit: leuC; 3-isopropylmalate/(R)-2-methylmalate dehydratase small subunit: leuD.
- (2R,3S)-3-Isopropylmalate => 4-Methyl-2-oxopentanoate. (2R,3S)-3-Isopropylmalate + NAD+ <=> 4-Methyl-2-oxopentanoate + CO2 + NADH + H+ (R10052, EC 1.1.1.85). Catalysed by 3-isopropylmalate dehydrogenase: leuB.
- 4-Methyl-2-oxopentanoate <=> L-Leucine. L-Leucine + 2-Oxoglutarate <=> 4-Methyl-2-oxopentanoate + L-Glutamate (R01090, EC 2.6.1.42). Catalysed by branched-chain amino acid aminotransferase: FEK30_13760.
- 4-Methyl-2-oxopentanoate => 3-Methylbutanoyl-CoA. 4-Methyl-2-oxopentanoate + CoA + NAD+ <=> 3-Methylbutanoyl-CoA + CO2 + NADH + H+ (R01651, EC 1.2.1.25). Catalysed by dihydrolipoyl dehydrogenase: lpdA.
- 2-(2'-Methylthio)ethylmalic acid <=> 3-(2'-Methylthio)ethylmalic acid (R08620, EC 4.2.1.170). Catalysed by 3-isopropylmalate/(R)-2-methylmalate dehydratase large subunit: leuC.
- Links 2-Oxo-5-methylthiopentanoic acid and Homomethionine. 2-Oxo-5-methylthiopentanoic acid + L-Amino acid <=> Homomethionine + 2-Oxo acid (R08622, EC 2.6.1.-). Catalysed by branched-chain amino acid aminotransferase: FEK30_13760.
- 2-(3'-Methylthio)propylmalic acid <=> 3-(3'-Methylthio)propylmalic acid (R08624, EC 4.2.1.170). Catalysed by 3-isopropylmalate/(R)-2-methylmalate dehydratase large subunit: leuC.
- Links 2-Oxo-6-methylthiohexanoic acid and Dihomomethionine. 2-Oxo-6-methylthiohexanoic acid + L-Amino acid <=> Dihomomethionine + 2-Oxo acid (R08626, EC 2.6.1.-). Catalysed by branched-chain amino acid aminotransferase: FEK30_13760.
- 2-(4'-Methylthio)butylmalic acid <=> 3-(4'-Methylthio)butylmalic acid (R08628, EC 4.2.1.170). Catalysed by 3-isopropylmalate/(R)-2-methylmalate dehydratase large subunit: leuC.
- 2-(5'-Methylthio)pentylmalic acid <=> 3-(5'-Methylthio)pentylmalic acid (R08634, EC 4.2.1.170). Catalysed by 3-isopropylmalate/(R)-2-methylmalate dehydratase large subunit: leuC.
- 2-(6'-Methylthio)hexylmalic acid <=> 3-(6'-Methylthio)hexylmalic acid (R08641, EC 4.2.1.170). Catalysed by 3-isopropylmalate/(R)-2-methylmalate dehydratase large subunit: leuC.
- 2-(7'-Methylthio)heptylmalic acid <=> 3-(7'-Methylthio)heptylmalic acid (R08645, EC 4.2.1.170). Catalysed by 3-isopropylmalate/(R)-2-methylmalate dehydratase large subunit: leuC.

The pathway described above: 2-Oxocarboxylic acid metabolism - Picosynechococcus sp. PCC 11901
KEGG pathway pip01210
Class: Pathway map

## Modules complete in this genome
- Valine/isoleucine biosynthesis, pyruvate => valine / 2-oxobutanoate => isoleucine (M00019)
- Ornithine biosynthesis, glutamate => ornithine (M00028)
- Citrate cycle, first carbon oxidation, oxaloacetate => 2-oxoglutarate (M00010)
- Leucine biosynthesis, 2-oxoisovalerate => 2-oxoisocaproate (M00432)
- Pyruvate oxidation, pyruvate => acetyl-CoA (M00307)
